AGORA 1.03 Oceanobacillus picturae strain S1, a genome-scale metabolic model of Oceanobacillus picturae strain S1: subsystems with one or two reactions

Aminobenzoate degradation
1. 4-Nitrophenyl phosphate phosphohydrolase (4NTPPH2)
   4-nitrophenyl phosphate(2-) + Water => proton + hydrogenphosphate + 4-Hydroxynitrobenzene, p-Nitrophenol  (cytosol)
   Genes: g.242144.CDS.1045 or g.242144.CDS.1748
2. Acylamide aminohydrolase (BZAMAH)
   Benzamide + Water => benzoate + Ammonium  (cytosol)
   Genes: g.242144.CDS.355

Methane metabolism
1. 6-phospho-3-hexuloisomerase (6P3HXI)
   D-arabino-6-Phospho-hex-3-ulose <=> D-Fructose 6-phosphate  (cytosol)
   Genes: g.242144.CDS.2133 or g.242144.CDS.1259
2. S-(hydroxymethyl)glutathione:NADP+ oxidoreductase (SHMGTyOX)
   S-(hydroxymethyl)glutathione(1-) + Nicotinamide adenine dinucleotide phosphate <=> S-formylglutathionate(1-) + proton + Nicotinamide adenine dinucleotide phosphate - reduced  (cytosol)
   Genes: g.242144.CDS.2772

Biotin metabolism
1. biotin-[acetyl-CoA-carboxylase] ligase, irreversible (BACCLi)
   Biotinyl-5-AMP + Diphosphate => ATP + Biotin + proton  (cytosol)
   Genes: g.242144.CDS.199
2. biotin-carboxyl-carrier-protein:carbon-dioxide ligase (ADP-forming) (BTNCLi)
   Holocarboxylase (biotin covalent bound to Lys residue of apoC) + ATP + Bicarbonate => ADP + Carboxybiotin-carboxyl-carrier protein + proton + hydrogenphosphate  (cytosol)
   Genes: g.242144.CDS.199 and g.242144.CDS.135 and g.242144.CDS.199 and g.242144.CDS.534

Others
1. NG,NG-Dimethyl-L-arginine dimethylamidohydrolase (DMLARGAH)
   NG,NG-Dimethyl-L-arginine + Water <=> L-citrulline + Dimethylamine  (cytosol)
   Genes: g.242144.CDS.2306

Nucleotide sugar metabolism
1. Glucose-1-Phosphate Thymidylyltransferase (G1PTT), EC 2.7.7.24
   dTTP + D-Glucose 1-phosphate + proton => dTDP-glucose(2-) + Diphosphate  (cytosol)
   Genes: g.242144.CDS.1992
2. DTDPglucose 4, 6-Dehydratase (TDPGDH), EC 4.2.1.46
   dTDP-glucose(2-) => dTDP-4-dehydro-6-deoxy-alpha-D-glucose(2-) + Water  (cytosol)
   Genes: g.242144.CDS.1946

Ascorbate and aldarate metabolism
1. galactarate dehydratase (GALCTD), EC 4.2.1.42
   D-Galactarate => 5-Dehydro-4-deoxy-D-glucarate + Water  (cytosol)
   Genes: g.242144.CDS.1946

tRNA Charging
1. glutamyl-tRNA reductase (GLUTRR), EC 1.2.1.70
   L-Glutamyl-tRNA(Glu) + proton + Nicotinamide adenine dinucleotide phosphate - reduced => L-Glutamate 1-semialdehyde + Nicotinamide adenine dinucleotide phosphate + tRNA (Glu)  (cytosol)
   Genes: g.242144.CDS.452
2. Glutamyl-tRNA synthetase (GLUTRS), EC 6.1.1, 6.1.1.17, 6.1.1.24
   ATP + L-glutamate(1-) + tRNA (Glu) => AMP + L-Glutamyl-tRNA(Glu) + Diphosphate  (cytosol)
   Genes: g.242144.CDS.3702

Lipopolysaccharide biosynthesis
1. D-glycero-D-manno-heptose 1,7-bisphosphate phosphatase (GMHEPPA)
   D-Glycero-D-manno-heptose 1,7-bisphosphate + Water => D-Glycero-D-manno-heptose 1-phosphate + hydrogenphosphate  (cytosol)
   Genes: g.242144.CDS.3370
2. 3-deoxy-manno-octulosonate cytidylyltransferase (KDOCT2), EC 2.7.7.38
   CTP + 3-Deoxy-D-manno-2-octulosonate => CMP-3-deoxy-D-manno-octulosonate + Diphosphate  (cytosol)
   Genes: g.242144.CDS.705

Tetrahydrobiopterin metabolism
1. GTP Cyclohydrolase I (GTPCI), EC 3.5.4.16
   GTP + Water => 7,8-dihydroneopterin 3-triphosphate(4-) + Formate + proton  (cytosol)
   Genes: g.242144.CDS.953 or g.242144.CDS.2466

Biosynthesis of siderophore group nonribosomal peptides
1. isochorismatase (ICHORT), EC 3.3.2.1
   Water + Isochorismate => 2,3-Dihydro-2,3-dihydroxybenzoate + pyruvate  (cytosol)
   Genes: g.242144.CDS.3411 or g.242144.CDS.1183
2. Isochorismate pyruvate-lyase (salicylate-forming) (SALCS2)
   Isochorismate => pyruvate + Salicylic acid, o-Hydroxybenzoic acid  (cytosol)
   Genes: g.242144.CDS.5

Taurine and hypotaurine metabolism
1. 3-Sulfoalanine Carboxy-Lyase (LCYSTCBOXL), EC 4.1.1.15, 4.1.1.29
   L-cysteate(1-) + proton => carbon dioxide + Taurine  (cytosol)
   Genes: g.242144.CDS.3458 or g.242144.CDS.318

O-Glycan degradation
1. Sialidase, Cytosol (Neu2) (NEU23)
   GT1b + Water => N-acetylneuraminate + GD1b  (cytosol)
   Genes: g.242144.CDS.2176 or g.242144.CDS.3536 or g.242144.CDS.2988

Naphthalene degradation
1. Spore photoproduct lyase (EC 4.1.99.-) (NP2MSUCCS)
   2-Methylnaphthalene + Fumarate => Naphthyl-2-methyl-succinic acid  (cytosol)
   Genes: g.242144.CDS.5

Vitamin A metabolism
1. Retinol Dehydrogenase (All-Trans) (RDH1), EC 1.1.1.1, 1.1.1.105
   Nicotinamide adenine dinucleotide + All-trans-Retinol <=> proton + Nicotinamide adenine dinucleotide - reduced + All-trans-Retinal  (cytosol)
   Genes: g.242144.CDS.2934 or g.242144.CDS.965

Lipoate metabolism
1. RE1944 (RE1944C), EC 2.7.7.63, 6.3.1.20
   ATP + Lipoate <=> lipoyl-AMP(1-) + Diphosphate  (cytosol)
   Genes: g.242144.CDS.1406 or g.242144.CDS.3413

Carbon fixation in photosynthetic organisms
1. Sedoheptulose 1,7-bisphosphate 1-phosphohydrolase (S17BPH)
   Water + Sedoheptulose 1,7-bisphosphate => hydrogenphosphate + Sedoheptulose 7-phosphate  (cytosol)
   Genes: g.242144.CDS.2268

Sulfur metabolism
1. Thioredoxin reductase (EC 1.8.1.9) (TRDRr)
   proton + Nicotinamide adenine dinucleotide phosphate - reduced + Oxidized thioredoxin <=> Nicotinamide adenine dinucleotide phosphate + Reduced thioredoxin  (cytosol)
   Genes: g.242144.CDS.1200 or g.242144.CDS.3557 or g.242144.CDS.1828 or g.242144.CDS.1113 or g.242144.CDS.274 or g.242144.CDS.1663 or g.242144.CDS.1508
2. Thiosulfate thiol sulfurtransferase (TSULST)
   2 Reduced glutathione + thiosulfate(2-) <=> Oxidized glutathione + Hydrogen sulfide + Sulfite  (cytosol)
   Genes: g.242144.CDS.630 or g.242144.CDS.721

Bile acid synthesis
1. Alcohol Dehydrogenase Bile Acid Biosynthesis (r0739)
   Nicotinamide adenine dinucleotide + 5beta-cholestane-3alpha,7alpha,26-triol <=> proton + Nicotinamide adenine dinucleotide - reduced + 3alpha,7alpha-dihydroxy-5beta-cholestan-26-al  (cytosol)
   Genes: g.242144.CDS.2934 or g.242144.CDS.965